e_coli_core_UB_50 (brsynth/AMN_refactor), a genome-scale metabolic model of Escherichia coli str. K-12 substr. MG1655: subsystems with one or two reactions
The model file names no subsystems; reactions are grouped by the subsystem or pathway that their identifiers have in BiGG, VMH, KEGG or MetaCyc, so a group may be only a fragment of its pathway.

Anaplerotic Reactions
1. Phosphoenolpyruvate carboxylase, EC 4.1.1.31
   CO2 + H2O + Phosphoenolpyruvate => H+ + Oxaloacetate + Phosphate  (cytosol)
   Genes: ppc
2. Malic enzyme (NADP), EC 1.1.1.40
   L-Malate + NADP+ => CO2 + NADPH + Pyruvate  (cytosol)
   Genes: maeB

Biomass and maintenance functions
1. ATP maintenance requirement, EC 3.6.1.5, 3.6.3.34, 3.6.3.20, 3.6.3.53, 3.6.3.8, 3.6.3.32, 3.6.4.12, 3.6.3.48, 3.6.3.40, 3.6.3.9, 3.6.3.23, 3.6.3.22, 3.6.3.54, 3.6.3.1, 3.6.1.8, 3.6.3.29, 3.6.3.17, 3.6.3.50, 3.6.3.39, 3.6.3.19, 3.6.3.4, 3.6.3.35, 3.6.3.16, 3.6.4.4, 3.6.3.37, 3.6.4.8, 3.6.3.31, 3.6.3.6, 3.6.4.5, 3.6.3.52, 3.6.3.2, 3.6.3.14, 3.6.3.51, 3.6.3.25, 3.6.3.38, 3.6.3.33, 3.6.3.43, 3.6.4.10, 3.6.4.13, 3.6.3.3, 3.6.3.10, 3.6.3.24, 3.6.3.44, 3.6.3.15, 3.6.3.5, 3.6.1.3, 3.6.1.15, 3.6.4.2, 3.6.4.3, 3.6.3.42, 3.6.3.11, 3.6.3.28, 3.6.3.30, 3.6.4.1, 3.6.4.11, 3.6.3.47, 3.6.4.6, 3.6.3.36, 3.6.3.21, 3.6.3.12, 3.6.3.18, 3.6.3.26, 3.6.3.27, 3.6.3.7, 3.6.4.9, 3.6.4.7, 3.6.3.46, 3.6.3.41, 3.6.3.49
   ATP + H2O => ADP + H+ + Phosphate  (cytosol)
2. Biomass Objective Function with GAM
   1.496 3-Phospho-D-glycerate + 3.7478 Acetyl-CoA + 59.81 ATP + 0.361 D-Erythrose 4-phosphate + 0.0709 D-Fructose 6-phosphate + 0.129 Glyceraldehyde 3-phosphate + 0.205 D-Glucose 6-phosphate + 0.2557 L-Glutamine + 4.9414 L-Glutamate + 59.81 H2O + 3.547 NAD+ + 13.0279 NADPH + 1.7867 Oxaloacetate + 0.5191 Phosphoenolpyruvate + 2.8328 Pyruvate + 0.8977 Alpha-D-Ribose 5-phosphate => 59.81 ADP + 4.1182 2-Oxoglutarate + 3.7478 CoA + 59.81 H+ + 3.547 NADH + 13.0279 NADP+ + 59.81 Phosphate  (cytosol)